382_genome (pavan-kumar-s/community_modelling): dTMP de novo biosynthesis (mitochondrial)
Organism: an organism or community that the file does not name
10 reactions and 7 genes.

1. 5,10-Methylenetetrahydrofolate:dUMP C-methyltransferase, EC 2.1.1.45
   5-10-Methylenetetrahydrofolate + dUMP => Dihydrofolate + dTMP  (cytosol)
   Genes: NODE_1_1479185_1478394

2. TMDSf, EC 2.1.1.45
   5-10-Methylenetetrahydrofolate + dUMP + FMNH2 <=> H+ + FMN + Tetrahydrofolate + dTMP  (cytosol)
   Genes: NODE_1_1479185_1478394

3. 5,6,7,8-Tetrahydrofolate:NAD+ oxidoreductase, EC 1.5.1.3, 1.5.1.4
   NAD + Tetrahydrofolate <=> H+ + NADH + Dihydrofolate  (cytosol)
   Genes: (NODE_1_2578507_2579850 or NODE_1_192318_193907 or NODE_2_266013_267443) and (NODE_1_174113_174832 or NODE_1_3337084_3337560)

4. 5,6,7,8-Tetrahydrofolate:NADP+ oxidoreductase, EC 1.5.1.3, 1.5.1.4
   NADP + Tetrahydrofolate <=> H+ + NADPH + Dihydrofolate  (cytosol)
   Genes: (NODE_1_2578507_2579850 or NODE_1_192318_193907 or NODE_2_266013_267443) and (NODE_1_174113_174832 or NODE_1_3337084_3337560)

5. Dihydrofolate:NAD+ oxidoreductase, EC 1.5.1.3, 1.5.1.4
   NAD + Dihydrofolate <=> H+ + NADH + Folate  (cytosol)
   Genes: (NODE_1_2578507_2579850 or NODE_1_192318_193907 or NODE_2_266013_267443) and (NODE_1_174113_174832 or NODE_1_3337084_3337560)

6. Dihydrofolate:NADP+ oxidoreductase, EC 1.5.1.3, 1.5.1.4
   H+ + NADPH + Folate => NADP + Dihydrofolate  (cytosol)
   Genes: (NODE_1_2578507_2579850 or NODE_1_192318_193907 or NODE_2_266013_267443) and (NODE_1_174113_174832 or NODE_1_3337084_3337560)

7. 5,6,7,8-tetrahydrofolate:NADP+ oxidoreductase, EC 1.5.1.3, 1.5.1.4
   2 H+ + 2 NADPH + Folate => 2 NADP + Tetrahydrofolate  (cytosol)
   Genes: (NODE_1_2578507_2579850 or NODE_1_192318_193907 or NODE_2_266013_267443) and (NODE_1_174113_174832 or NODE_1_3337084_3337560)

8. 5,10-Methylenetetrahydrofolate:glycine hydroxymethyltransferase, EC 2.1.2.1
   H2O + Glycine + 5-10-Methylenetetrahydrofolate <=> L-Serine + Tetrahydrofolate  (cytosol)
   Genes: NODE_1_1197803_1196556

9. 5,10-methylenetetrahydromethanopterin:glycine hydroxymethyltransferase, EC 2.1.2.1
   L-Serine + H4MPT => H2O + Glycine + 5,10-Methylenetetrahydromethanopterin  (cytosol)
   Genes: NODE_1_1197803_1196556 Closed in the default model.

10. 5,6,7,8-Tetrahydrofolate:NAD+ oxidoreductase, EC 1.5.1.3, 1.5.1.4
   2 H+ + 2 NADH + Folate => 2 NAD + Tetrahydrofolate  (cytosol)
   Genes: (NODE_1_2578507_2579850 or NODE_1_192318_193907 or NODE_2_266013_267443) and (NODE_1_174113_174832 or NODE_1_3337084_3337560)

Genes: NODE_1_2578507_2579850, NODE_1_192318_193907, NODE_2_266013_267443, NODE_1_174113_174832, NODE_1_3337084_3337560, NODE_1_1197803_1196556, NODE_1_1479185_1478394